Cofactor and Prosthetic Group Biosynthesis in an organism or community that the file does not name
Subsystem of SRR9205720.asm1 (Gibbons-Lab/2021_microbiome_course_data), a genome-scale metabolic model of an organism or community that the file does not name. It holds 130 reactions and 107 genes.
The model file names no subsystems; reactions are grouped by the subsystem or pathway that their identifiers have in BiGG, VMH, KEGG or MetaCyc, so a group may be only a fragment of its pathway.

reaction | equation | compartment | EC | gene rule | PMID
4-amino-4-deoxychorismate synthase | Chorismate + L-Glutamine → 4-amino-4-deoxychorismate + L-Glutamate | cytosol | 2.6.1.85 | k141_106_174 or k141_69_86 or k141_69_87 or (k141_106_174 and k141_69_86) or (k141_69_86 and k141_69_87) | -
4-aminobenzoate synthase | 4-amino-4-deoxychorismate → 4-Aminobenzoate + H+ + Pyruvate | cytosol | 4.1.3.38 | k141_106_173 or k141_106_174 or k141_24_91 or k141_69_86 | -
Dihydropteroate synthase | 4-Aminobenzoate + 6-hydroxymethyl-dihydropterin pyrophosphate → Dihydropteroate + Diphosphate | cytosol | 2.5.1.15 | k141_62_294 | -
Dihydrofolate synthase | ATP + Dihydropteroate + L-Glutamate → ADP + 7,8-Dihydrofolate + H+ + Phosphate | cytosol | 6.3.2.12, 6.3.2.17 | k141_45_35 | -
Dihydrofolate reductase | 7,8-Dihydrofolate + H+ + NADPH ⇌ NADP+ + 5,6,7,8-Tetrahydrofolate | cytosol | 1.5.1.3 | k141_34_105 or k141_34_106 or k141_62_434 | -
1-deoxy-D-xylulose 5-phosphate synthase | Glyceraldehyde 3-phosphate + H+ + Pyruvate → CO2 + 1-deoxy-D-xylulose 5-phosphate | cytosol | 2.2.1.7 | k141_28_57 or k141_41_50 | -
1-deoxy-D-xylulose reductoisomerase | 1-deoxy-D-xylulose 5-phosphate + H+ + NADPH → 2-C-methyl-D-erythritol 4-phosphate + NADP+ | cytosol | 1.1.1.267 | k141_34_19 | -
2-C-methyl-D-erythritol 4-phosphate cytidylyltransferase | 2-C-methyl-D-erythritol 4-phosphate + CTP + H+ → 4-(cytidine 5'-diphospho)-2-C-methyl-D-erythritol + Diphosphate | cytosol | 2.7.7.60 | k141_28_224 or k141_28_260 | -
4-(cytidine 5'-diphospho)-2-C-methyl-D-erythritol kinase | 4-(cytidine 5'-diphospho)-2-C-methyl-D-erythritol + ATP → 2-phospho-4-(cytidine 5'-diphospho)-2-C-methyl-D-erythritol + ADP + H+ | cytosol | 2.7.1.148 | k141_69_234 | -
2-C-methyl-D-erythritol 2,4-cyclodiphosphate synthase | 2-phospho-4-(cytidine 5'-diphospho)-2-C-methyl-D-erythritol → 2-C-methyl-D-erythritol 2,4-cyclodiphosphate + CMP | cytosol | 4.6.1.12 | k141_28_260 | -
2C-methyl-D-erythritol 2,4 cyclodiphosphate dehydratase | 2-C-methyl-D-erythritol 2,4-cyclodiphosphate + NADH → 1-hydroxy-2-methyl-2-(E)-butenyl 4-diphosphate + H2O + NAD+ | cytosol | - | k141_107_78 | -
1-hydroxy-2-methyl-2-(E)-butenyl 4-diphosphate reductase (dmpp) | 1-hydroxy-2-methyl-2-(E)-butenyl 4-diphosphate + H+ + NADH → Dimethylallyl diphosphate + H2O + NAD+ | cytosol | 1.17.1.2 | k141_60_108 | -
Dimethylallyltranstransferase | Dimethylallyl diphosphate + Isopentenyl diphosphate → Geranyl diphosphate + Diphosphate | cytosol | 2.5.1.1 | k141_34_124 or k141_78_10 | -
Geranyltranstransferase | Geranyl diphosphate + Isopentenyl diphosphate → Farnesyl diphosphate + Diphosphate | cytosol | 2.5.1.10 | k141_34_124 or k141_62_372 or k141_78_10 | -
Octaprenyl pyrophosphate synthase | Farnesyl diphosphate + 5 Isopentenyl diphosphate → All-trans-Octaprenyl diphosphate + 5 Diphosphate | cytosol | 2.5.1.90 | k141_78_10 | -
1,4-dihydroxy-2-naphthoate octaprenyltransferase | 1,4-Dihydroxy-2-naphthoate + H+ + All-trans-Octaprenyl diphosphate → 2-Demethylmenaquinol 8 + CO2 + Diphosphate | cytosol | 2.5.1.74 | k141_34_9 | -
S-adenosylmethione:2-demthylmenaquinole methyltransferase (menaquinone 8) | 2-Demethylmenaquinol 8 + S-Adenosyl-L-methionine → S-Adenosyl-L-homocysteine + H+ + Menaquinol 8 | cytosol | 2.1.1.163 | k141_20_69 | -
Undecaprenyl diphosphate synthase | Farnesyl diphosphate + 8 Isopentenyl diphosphate + H+ → 8 Diphosphate + Undecaprenyl diphosphate | cytosol | 2.5.1.31 | k141_62_372 or (k141_62_372 and k141_78_10) | -
1-hydroxy-2-methyl-2-(E)-butenyl 4-diphosphate reductase (ipdp) | 1-hydroxy-2-methyl-2-(E)-butenyl 4-diphosphate + H+ + NADH → H2O + Isopentenyl diphosphate + NAD+ | cytosol | 1.17.1.2 | k141_60_108 | -
Pyridoxine 5'-phosphate synthase | 1-deoxy-D-xylulose 5-phosphate + NAD+ + O-Phospho-4-hydroxy-L-threonine → CO2 + 2 H2O + H+ + NADH + Pyridoxine 5'-phosphate + Phosphate | cytosol | - | k141_60_71 or (k141_28_229 and k141_60_71) | -
Pyridoxine 5'-phosphate oxidase | O2 + Pyridoxine 5'-phosphate → Hydrogen peroxide + Pyridoxal 5'-phosphate | cytosol | 1.4.3.5 | k141_113_160 | -
D-alanine transaminase | D-Alanine + Pyridoxal 5'-phosphate → Pyridoxamine 5'-phosphate + Pyruvate | cytosol | - | k141_69_346 | -
Hypothetical enyme | H2O + Pyridoxamine 5'-phosphate → Phosphate + Pyridoxamine | cytosol | 3.1.3.74 | - | -
Pyridoxamine kinase | ATP + Pyridoxamine → ADP + H+ + Pyridoxamine 5'-phosphate | cytosol | 2.7.1.35 | k141_31_83 | -
Pyridoxamine 5'-phosphate oxidase | H2O + O2 + Pyridoxamine 5'-phosphate → Hydrogen peroxide + Ammonium + Pyridoxal 5'-phosphate | cytosol | 1.4.3.5 | k141_113_160 | -
Alanine transaminase | L-Alanine + Pyridoxal 5'-phosphate → Pyridoxamine 5'-phosphate + Pyruvate | cytosol | - | k141_69_346 | -
Pyridoxal 5-phosphate phosphatase | H2O + Pyridoxal 5'-phosphate → Phosphate + Pyridoxal | cytosol | 3.1.3.74 | k141_13_36 | -
Pyridoxine 5-phosphate phosphatase | H2O + Pyridoxine 5'-phosphate → Phosphate + Pyridoxine | cytosol | 3.1.3.74 | k141_13_36 | -
Pyridoxine kinase | ATP + Pyridoxine → ADP + H+ + Pyridoxine 5'-phosphate | cytosol | 2.7.1.35 | k141_31_83 | -
Thiazole phosphate synthesis | ATP + L-Cysteine + 1-deoxy-D-xylulose 5-phosphate + L-Tyrosine → 4-Hydroxy-benzyl alcohol + 4-Methyl-5-(2-phosphoethyl)-thiazole + L-Alanine + AMP + CO2 + H2O + H+ + Diphosphate | cytosol | - | k141_55_21 or k141_62_71 or k141_69_259 or k141_69_262 or (k141_62_71 and k141_69_259) or (k141_69_259 and k141_69_260 and k141_69_262) or (k141_69_259 and k141_69_260 and k141_69_262 and k141_69_264) | -
Thiamine-phosphate diphosphorylase | 2-Methyl-4-amino-5-hydroxymethylpyrimidine diphosphate + 4-Methyl-5-(2-phosphoethyl)-thiazole + H+ → Diphosphate + Thiamin monophosphate | cytosol | 2.5.1.3 | k141_106_147 or k141_69_263 | -
Thiamine-phosphate kinase | ATP + Thiamin monophosphate → ADP + Thiamine diphosphate | cytosol | 2.7.4.16 | k141_73_73 | -
2-oxoglutarate decarboxylase | 2-Oxoglutarate + H+ + Thiamine diphosphate → CO2 + Succinate semialdehyde-thiamin diphosphate anion | cytosol | 4.1.1.71 | k141_13_38 | -
2-succinyl-6-hydroxy-2,4-cyclohexadiene 1-carboxylate synthase | Isochorismate + Succinate semialdehyde-thiamin diphosphate anion → 2-Succinyl-6-hydroxy-2,4-cyclohexadiene-1-carboxylate + Pyruvate + Thiamine diphosphate | cytosol | - | k141_13_38 | -
O-succinylbenzoate-CoA synthase | 2-Succinyl-6-hydroxy-2,4-cyclohexadiene-1-carboxylate → H2O + O-Succinylbenzoate | cytosol | 4.2.1.113 | - | -
O-succinylbenzoate-CoA ligase | ATP + CoA + O-Succinylbenzoate → AMP + Diphosphate + O-Succinylbenzoyl-CoA | cytosol | 6.2.1.26 | k141_4_366 | -
1,4-dihydroxy-2-napthoyl-CoA synthase | H+ + O-Succinylbenzoyl-CoA → 1,4-dihydroxy-2-napthoyl-CoA + H2O | cytosol | - | k141_13_39 | -
1,4-dihydroxy-2-napthoyl-CoA thioesterase | 1,4-dihydroxy-2-napthoyl-CoA + H2O → CoA + 1,4-Dihydroxy-2-naphthoate + H+ | cytosol | - | k141_13_36 | -
Naphthoate synthase | O-Succinylbenzoyl-CoA → CoA + 1,4-Dihydroxy-2-naphthoate | cytosol | 4.1.3.36 | k141_13_39 | -
Thiamin pyrophosphatase | H2O + Thiamine diphosphate → H+ + Phosphate + Thiamin monophosphate | cytosol | 3.6.1.-, 3.6.1.15 | k141_78_149 | -
8-amino-7-oxononanoate synthase | L-Alanine + H+ + Pimeloyl-CoA ⇌ 8-Amino-7-oxononanoate + CO2 + CoA | cytosol | 2.3.1.47 | k141_106_28 or k141_41_15 or k141_41_98 | -
Adenosylmethionine-8-amino-7-oxononanoate transaminase | 8-Amino-7-oxononanoate + S-Adenosyl-L-methionine ⇌ S-Adenosyl-4-methylthio-2-oxobutanoate + 7,8-Diaminononanoate | cytosol | 2.6.1.62 | k141_41_97 | -
Dethiobiotin synthase | ATP + CO2 + 7,8-Diaminononanoate → ADP + Dethiobiotin + 3 H+ + Phosphate | cytosol | 6.3.3.3 | k141_41_101 | -
Biotin synthase (ala-L producing) | L-Cysteine + Dethiobiotin ⇌ L-Alanine + Biotin + 2 H+ | cytosol | - | k141_41_97 | -
Biotin synthase | Dethiobiotin + 2 Sulfur ⇌ Biotin + Hydrogen sulfide | cytosol | 2.8.1.6 | k141_41_97 or k141_55_22 | -
Biotin synthase | S-Adenosyl-L-methionine + Dethiobiotin + Sulfur → Biotin + 5'-Deoxyadenosine + H+ + L-Methionine | cytosol | 2.8.1.6 | k141_41_97 | -
5'-deoxyadenosine nuclosidase | 5'-Deoxyadenosine + H2O → 5'-deoxyribose + Adenine | cytosol | - | - | -
DTBTST | 2 S-Adenosyl-L-methionine + Dethiobiotin + Sulfur → Biotin + 2 5'-Deoxyadenosine + 2 L-Methionine | cytosol | - | k141_41_97 | -
Glutamyl-tRNA synthetase | ATP + L-Glutamate + TRNA (Glu) → AMP + L-Glutamyl-tRNA(Glu) + Diphosphate | cytosol | 6.1.1.17, 6.1.1.24 | k141_19_10 or k141_45_45 | -
Glutamyl-tRNA reductase | L-Glutamyl-tRNA(Glu) + H+ + NADPH → L-Glutamate 1-semialdehyde + NADP+ + TRNA (Glu) | cytosol | 1.2.1.70 | - | -
Glutamate-1-semialdehyde aminotransferase | L-Glutamate 1-semialdehyde ⇌ 5-Amino-4-oxopentanoate | cytosol | 5.4.3.8 | - | -
Porphobilinogen synthase | 2 5-Amino-4-oxopentanoate → 2 H2O + H+ + Porphobilinogen | cytosol | 4.2.1.24 | - | -
O-Phospho-4-hydroxy-L-threonine:2-oxoglutarate aminotransferase | L-Glutamate + 2-Oxo-3-hydroxy-4-phosphobutanoate ⇌ 2-Oxoglutarate + O-Phospho-4-hydroxy-L-threonine | cytosol | 2.6.1.52 | k141_103_281 | -
2-succinyl-5-enolpyruvyl-6-hydroxy-3-cyclohexene-1-carboxylate synthase | 2-Oxoglutarate + H+ + Isochorismate → 2-succinyl-5-enolpyruvyl-6-hydroxy-3-cyclohexene-1-carboxylate + CO2 | cytosol | 2.2.1.9 | k141_13_38 | -
2-succinyl-6-hydroxy-2,4-cyclohexadiene 1-carboxylate synthase | 2-succinyl-5-enolpyruvyl-6-hydroxy-3-cyclohexene-1-carboxylate → 2-Succinyl-6-hydroxy-2,4-cyclohexadiene-1-carboxylate + Pyruvate | cytosol | 4.2.99.20 | k141_13_38 | -
4-Hydroxy-L-threonine synthase | H2O + O-Phospho-4-hydroxy-L-threonine → 4-Hydroxy-L-threonine + Phosphate | cytosol | 4.2.3.1 | k141_93_8 | -
4-Hydroxy-L-threonine kinase | 4-Hydroxy-L-threonine + ATP → ADP + H+ + O-Phospho-4-hydroxy-L-threonine | cytosol | 2.7.1 | - | -
Adenosyl cobinamide kinase | Adenosyl cobinamide + ATP → Adenosyl cobinamide phosphate + ADP + H+ | cytosol | 2.7.1.156 | k141_34_171 | -
4-amino-2-methyl-5-phosphomethylpyrimidine synthetase | 5-amino-1-(5-phospho-D-ribosyl)imidazole + H2O + NAD+ → 4-Amino-2-methyl-5-phosphomethylpyrimidine + 2 Formate + 3 H+ + NADH | cytosol | - | k141_69_261 | -
Phosphomethylpyrimidine kinase | 4-Amino-2-methyl-5-phosphomethylpyrimidine + ATP → 2-Methyl-4-amino-5-hydroxymethylpyrimidine diphosphate + ADP | cytosol | 2.7.4.7 | k141_106_147 or k141_31_83 | -
Aspartate 1-decarboxylase | L-Aspartate + H+ → Beta-Alanine + CO2 | cytosol | 4.1.1.11, 4.1.1.15 | k141_20_16 or k141_67_2 | -
Pantothenate synthase | Beta-Alanine + ATP + (R)-Pantoate → AMP + H+ + (R)-Pantothenate + Diphosphate | cytosol | 6.3.2.1 | k141_20_17 | -
Pantothenate kinase | ATP + (R)-Pantothenate → D-4'-Phosphopantothenate + ADP + H+ | cytosol | 2.7.1.33 | - | -
Phosphopantothenate-cysteine ligase | D-4'-Phosphopantothenate + CTP + L-Cysteine → N-((R)-4-Phosphopantothenoyl)-L-cysteine + CMP + H+ + Diphosphate | cytosol | 6.3.2.5 | k141_41_6 | -
Phosphopantothenoylcysteine decarboxylase | N-((R)-4-Phosphopantothenoyl)-L-cysteine + H+ → CO2 + Pantetheine 4'-phosphate | cytosol | 4.1.1.36 | k141_41_6 | -
Pantetheine-phosphate adenylyltransferase | ATP + H+ + Pantetheine 4'-phosphate → Dephospho-CoA + Diphosphate | cytosol | 2.7.7.3 | k141_4_159 | -
Dephospho-CoA kinase | ATP + Dephospho-CoA → ADP + CoA + H+ | cytosol | 2.7.1.24 | k141_53_88 | -
L-aspartate oxidase | L-Aspartate + Ubiquinone-8 → H+ + Iminoaspartate + Ubiquinol-8 | cytosol | - | k141_78_99 | -
Quinolinate synthase | Dihydroxyacetone phosphate + Iminoaspartate → 2 H2O + Phosphate + Quinolinate | cytosol | 2.5.1.72 | k141_78_137 | -
Nicotinate-nucleotide diphosphorylase (carboxylating) | 2 H+ + 5-Phospho-alpha-D-ribose 1-diphosphate + Quinolinate → CO2 + Nicotinate D-ribonucleotide + Diphosphate | cytosol | 2.4.2.19 | k141_4_14 | -
L-aspartate oxidase | L-Aspartate + Menaquinone 8 → H+ + Iminoaspartate + Menaquinol 8 | cytosol | - | k141_78_99 | -
L-aspartate oxidase | L-Aspartate + Fumarate → H+ + Iminoaspartate + Succinate | cytosol | 1.5.99 | k141_78_99 | -
L-aspartate oxidase | L-Aspartate + O2 → Hydrogen peroxide + H+ + Iminoaspartate | cytosol | 1.4.3.16 | k141_78_99 | -
6-carboxyhexanoate-CoA ligase | ATP + CoA + Pimelate → AMP + Pimeloyl-CoA + Diphosphate | cytosol | 6.2.1.14 | - | -
3,4-Dihydroxy-2-butanone-4-phosphate synthase | D-Ribulose 5-phosphate → 3,4-dihydroxy-2-butanone 4-phosphate + Formate | cytosol | 4.1.99.12 | k141_59_7 | -
Riboflavin synthase | 4-(1-D-Ribitylamino)-5-aminouracil + 3,4-dihydroxy-2-butanone 4-phosphate → 6,7-Dimethyl-8-(1-D-ribityl)lumazine + 2 H2O + Phosphate | cytosol | 2.5.1.78, 2.5.1.9 | k141_20_38 or k141_45_51 or (k141_20_38 and k141_45_51) | -
Riboflavin synthase | 2 6,7-Dimethyl-8-(1-D-ribityl)lumazine → 4-(1-D-Ribitylamino)-5-aminouracil + Riboflavin C17H20N4O6 | cytosol | 2.5.1.9 | k141_20_38 or k141_45_51 or (k141_20_38 and k141_45_51) | -
Riboflavin kinase | ATP + Riboflavin C17H20N4O6 → ADP + FMN C17H19N4O9P + H+ | cytosol | 2.7.1.26 | k141_107_93 | -
FMN adenylyltransferase | ATP + FMN C17H19N4O9P + H+ → FAD + Diphosphate | cytosol | 2.7.7.2 | k141_107_93 | -
FMN reductase | FMN C17H19N4O9P + H+ + NADPH → Reduced FMN + NADP+ | cytosol | 1.5.1.-, 1.5.1.38, 1.5.1.39 | k141_41_55 or k141_69_71 | -
2,3-dihydroxybenzoylserine hydrolase | 2,3-dihydroxybenzoylserine + H2O → 2,3-Dihydroxybenzoate + L-Serine | cytosol | - | - | -
2,3-dihydro-2,3-dihydroxybenzoate dehydrogenase | 2,3-Dihydro-2,3-dihydroxybenzoate + NAD+ ⇌ 2,3-Dihydroxybenzoate + H+ + NADH | cytosol | 1.3.1.28 | k141_62_434 | -
1-Deoxy-D-xylulose kinase | ATP + 1-deoxy-D-xylulose → ADP + 1-deoxy-D-xylulose 5-phosphate + H+ | cytosol | 2.7.1 | k141_106_145 or k141_60_9 | -
Erythrose 4-phosphate dehydrogenase | D-Erythrose 4-phosphate + H2O + NAD+ ⇌ 4-Phospho-D-erythronate + 2 H+ + NADH | cytosol | 1.2.1.72 | k141_20_28 | -
Erythronate 4-phosphate (4per) dehydrogenase | 4-Phospho-D-erythronate + NAD+ ⇌ H+ + NADH + 2-Oxo-3-hydroxy-4-phosphobutanoate | cytosol | 1.1.1.290 | k141_4_3 or k141_62_13 | -
GDP diphosphokinase | ATP + GDP → AMP + H+ + Guanosine 3',5'-bis(diphosphate) | cytosol | 2.7.6.5 | k141_28_129 or k141_69_299 | -
Guanosine-3',5'-bis(diphosphate) 3'-diphosphatase | H2O + Guanosine 3',5'-bis(diphosphate) → GDP + Diphosphate | cytosol | 3.1.7.2 | k141_28_129 or k141_60_102 | -
Glutathione oxidoreductase | Oxidized glutathione + H+ + NADPH ⇌ 2 Reduced glutathione + NADP+ | cytosol | 1.8.1.7 | k141_107_52 or k141_92_3 | -
Formaldehyde glutathione ligase (spontaneous) | Formaldehyde + Reduced glutathione ⇌ Hydroxymethylglutathione | cytosol | 4.4.1.22 | none (spontaneous) | -
Formaldehyde dehydrogenase | Hydroxymethylglutathione + NAD+ ⇌ S-Formylglutathione + H+ + NADH | cytosol | 1.1.1.284 | k141_31_20 or k141_62_237 | -
S-Formylglutathione hydralase | S-Formylglutathione + H2O → Formate + Reduced glutathione + H+ | cytosol | 3.1.2.12 | k141_88_81 | -
Glutathione hydralase (periplasmic) | Reduced glutathione + H2O → Cys Gly + L-Glutamate | periplasm | 3.4.19.13 | - | -
GTP cyclohydrolase I | GTP + H2O → 2-Amino-4-hydroxy-6-(erythro-1,2,3-trihydroxypropyl)dihydropteridine triphosphate + Formate + H+ | cytosol | 3.5.4.16 | k141_28_216 | -
Dihydroneopterin triphosphate pyrophosphatase | 2-Amino-4-hydroxy-6-(erythro-1,2,3-trihydroxypropyl)dihydropteridine triphosphate + H2O → Dihydroneopterin monophosphate + H+ + Diphosphate | cytosol | 3.6.1.67 | k141_103_265 or k141_4_288 or k141_55_11 | -
Dihydroneopterin monophosphate dephosphorylase | Dihydroneopterin monophosphate + H2O → Dihydroneopterin + Phosphate | cytosol | 3.6.1.- | k141_103_265 or k141_55_11 | -
Dihydroneopterin aldolase reversible | Dihydroneopterin ⇌ 6-hydroxymethyl dihydropterin + Glycolaldehyde | cytosol | 4.1.2.25 | k141_113_93 | -
6-hydroxymethyl-dihydropterin pyrophosphokinase | 6-hydroxymethyl dihydropterin + ATP → 6-hydroxymethyl-dihydropterin pyrophosphate + AMP + H+ | cytosol | 2.7.6.3 | k141_62_294 or k141_78_72 | -
GTP cyclohydrolase II (25drapp) | GTP + 3 H2O → 2,5-Diamino-6-(ribosylamino)-4-(3H)-pyrimidinone 5'-phosphate + Formate + 2 H+ + Diphosphate | cytosol | 3.5.4.25 | k141_59_7 | -
Diaminohydroxyphosphoribosylaminopryrimidine deaminase (25drapp) | 2,5-Diamino-6-(ribosylamino)-4-(3H)-pyrimidinone 5'-phosphate + H2O + H+ → 5-Amino-6-(5'-phosphoribosylamino)uracil + Ammonium | cytosol | 3.5.4.26 | k141_62_374 | -
5-amino-6-(5-phosphoribosylamino)uracil reductase | 5-Amino-6-(5'-phosphoribosylamino)uracil + H+ + NADPH → 5-Amino-6-(5'-phosphoribitylamino)uracil + NADP+ | cytosol | 1.1.1.193 | k141_62_374 | -
Pyrimidine phosphatase | 5-Amino-6-(5'-phosphoribitylamino)uracil + H2O → 4-(1-D-Ribitylamino)-5-aminouracil + Phosphate | cytosol | 3.1.3.-, 3.1.3.104 | k141_28_10 or (k141_20_38 and k141_45_51) | -
GTP diphosphokinase | ATP + GTP → AMP + Guanosine 3'-diphosphate 5'-triphosphate + H+ | cytosol | 2.7.6.5 | k141_28_129 or k141_69_299 | -
Guanosine 3'-diphosphate 5'-triphosphate 3'-diphosphatase | Guanosine 3'-diphosphate 5'-triphosphate + H2O → GTP + Diphosphate | cytosol | 3.1.7.2 | k141_28_129 or k141_60_102 | -
Hydroxyethylthiazole kinase | 4-Methyl-5-(2-hydroxyethyl)-thiazole + ATP → 4-Methyl-5-(2-phosphoethyl)-thiazole + ADP + H+ | cytosol | 2.7.1.50 | k141_55_21 or k141_69_263 | -
Hydroxymethylpyrimidine kinase (ATP) | 4-Amino-5-hydroxymethyl-2-methylpyrimidine + ATP → 4-Amino-2-methyl-5-phosphomethylpyrimidine + ADP + H+ | cytosol | 2.7.1.49 | k141_106_147 | -
Isochorismate synthase | Chorismate ⇌ Isochorismate | cytosol | 5.4.4.2 | k141_13_37 or k141_13_38 | -
Isochorismatase | H2O + Isochorismate → 2,3-Dihydro-2,3-dihydroxybenzoate + Pyruvate | cytosol | 3.3.2.1 | - | -
Lipoate-ATP adenylate transferase | ATP + Lipoate + H+ → Lipoyl-AMP + Diphosphate | cytosol | 2.7.7.63, 6.3.1.20 | k141_18_30 | -
Lipoyl-adenylate protein ligase | Lipoyl-AMP → AMP + Lipoate (protein bound) | cytosol | - | k141_18_30 | -
3-methyl-2-oxobutanoate hydroxymethyltransferase | 3-Methyl-2-oxobutanoate + H2O + 5,10-Methylenetetrahydrofolate → 2-Dehydropantoate + 5,6,7,8-Tetrahydrofolate | cytosol | 2.1.2.11 | k141_69_297 | -
2-dehydropantoate 2-reductase | 2-Dehydropantoate + H+ + NADPH → NADP+ + (R)-Pantoate | cytosol | 1.1.1.169 | k141_34_140 | -
NAD diphosphatase | H2O + NAD+ → AMP + 2 H+ + NMN | cytosol | 3.6.1.22, 3.6.1.9 | k141_106_3 or k141_4_32 | -
Nicotinamide-nucleotide adenylyltransferase | ATP + H+ + NMN → NAD+ + Diphosphate | cytosol | 2.7.7.1, 2.7.7.18 | k141_34_11 | -
Nicotinamide-nucleotide amidase | H2O + NMN → Ammonium + Nicotinate D-ribonucleotide | cytosol | 3.5.1.42 | k141_98_23 | -
NAD kinase | ATP + NAD+ → ADP + H+ + NADP+ | cytosol | 2.7.1.23 | k141_28_230 | -
NAD nucleosidase | H2O + NAD+ → ADPribose + H+ + Nicotinamide | cytosol | 3.2.2.5, 3.2.2.6, 3.5.1.- | - | -
Nicotinamidase | H2O + Nicotinamide → Nicotinate + Ammonium | cytosol | 3.5.1.19 | k141_93_42 | -
Nicotinic acid mononucleotide pyrophosphorylase | ATP + H2O + Nicotinate + 5-Phospho-alpha-D-ribose 1-diphosphate → ADP + Nicotinate D-ribonucleotide + Phosphate + Diphosphate | cytosol | 6.3.4.21 | k141_104_10 | -
NAD synthase (nh3) | ATP + Deamino-NAD+ + Ammonium → AMP + H+ + NAD+ + Diphosphate | cytosol | 6.3.1.5, 6.3.5.1 | k141_99_33 | -
Thiamine kinase | ATP + Thiamin → ADP + H+ + Thiamin monophosphate | cytosol | 2.7.1.89 | - | -
Tyrosine lyase | S-Adenosyl-L-methionine + NADPH + L-Tyrosine → P-Cresol + 5'-Deoxyadenosine + Dehydroglycine + H+ + L-Methionine + NADP+ | cytosol | 4.1.99.19 | k141_69_262 | -
Uroporphyrinogen-III synthase | Hydroxymethylbilane → H2O + Uroporphyrinogen III | cytosol | 4.2.1.75 | - | -
Uroporphyrinogen methyltransferase | 2 S-Adenosyl-L-methionine + Uroporphyrinogen III → 2 S-Adenosyl-L-homocysteine + Dihydrosirohydrochlorin + H+ | cytosol | 2.1.1.107 | k141_93_64 | -
Sirohydrochlorin dehydrogenase (NAD) | Dihydrosirohydrochlorin + NAD+ → H+ + NADH + Sirohydrochlorin | cytosol | 1.3.1.76 | k141_93_64 | -
Sirohydrochlorin ferrochelatase | Fe2+ + Sirohydrochlorin → 3 H+ + Siroheme | cytosol | 4.99.1.4 | k141_93_64 | -
Uroporphyrinogen decarboxylase (uroporphyrinogen III) | 4 H+ + Uroporphyrinogen III → 4 CO2 + Coproporphyrinogen III | cytosol | 4.1.1.37 | - | -
Coproporphyrinogen oxidase (O2 required) | Coproporphyrinogen III + 2 H+ + O2 → 2 CO2 + 2 H2O + Protoporphyrinogen IX | cytosol | 1.3.3.3 | k141_93_156 | -
Protoporphyrinogen oxidase (aerobic) | 1.5 O2 + Protoporphyrinogen IX → 3 H2O + Protoporphyrin | cytosol | 1.3.3.4 | k141_62_375 | -
Ferrochelatase | Fe2+ + Protoporphyrin → 2 H+ + Protoheme | cytosol | 4.99.1.1 | k141_103_345 | -
Oxygen Independent coproporphyrinogen-III oxidase | 2 S-Adenosyl-L-methionine + Coproporphyrinogen III → 2 CO2 + 2 5'-Deoxyadenosine + 2 L-Methionine + Protoporphyrinogen IX | cytosol | 1.3.98.3, 1.3.99.22 | k141_41_39 or k141_93_156 | -

Genes: k141_93_8, k141_106_173, k141_106_174, k141_24_91, k141_69_86, k141_69_87, k141_34_171, k141_69_346, k141_41_97, k141_20_69, k141_69_261, k141_106_28, k141_41_15, k141_41_98, k141_62_374, k141_20_16, k141_67_2, k141_78_99, k141_55_22, k141_69_234, k141_93_156, k141_41_39, k141_59_7, k141_41_101, k141_62_434, k141_34_105, k141_34_106, k141_45_35, k141_34_9, k141_13_39, k141_13_36, k141_113_93, k141_62_294, k141_34_124, k141_78_10, k141_60_108, k141_103_265, k141_55_11, k141_4_288, k141_53_88, k141_34_140, k141_34_19, k141_28_57, k141_41_50, k141_106_145, k141_60_9, k141_20_28, k141_31_20, k141_62_237, k141_103_345, k141_107_93, k141_41_55, k141_69_71, k141_28_129, k141_69_299, k141_60_102, k141_19_10, k141_45_45, k141_62_372, k141_107_52, k141_92_3, k141_28_216, k141_55_21, k141_69_263, k141_106_147, k141_78_72, k141_13_37, k141_13_38, k141_18_30, k141_107_78, k141_28_260, k141_28_224, k141_69_297, k141_106_3, k141_4_32, k141_28_230, k141_99_33, k141_104_10, k141_34_11, k141_98_23, k141_93_42, k141_4_14, k141_103_281, k141_20_17, k141_113_160, k141_60_71, k141_28_229, k141_4_3, k141_62_13, k141_28_10, k141_20_38, k141_45_51, k141_31_83, k141_41_6, k141_62_375, k141_4_159, k141_78_137, k141_88_81, k141_93_64, k141_4_366, k141_78_149, k141_62_71, k141_69_259, k141_69_262, k141_69_260, k141_69_264, k141_73_73